One subsystem of Lactobacillus animalis strain 381-IL-28 (Tjmoutinho/Lactobacillus), a genome-scale metabolic model of Ligilactobacillus animalis: 7 reactions and 4 genes.
The model file names no subsystems; reactions are grouped by the subsystem or pathway that their identifiers have in BiGG, VMH, KEGG or MetaCyc, so a group may be only a fragment of its pathway.

1. N6-Acetyl-LL-2,6-diaminoheptanedioate amidohydrolase, EC 3.5.1.47
   H2O + N-acetyl-LL-2,6-diaminopimelate ⇌ Acetate + LL-2,6-Diaminopimelate  (cytosol)
   Genes: 1605_._9_._peg_._1056

2. LL-2,6-Diaminoheptanedioate 2-epimerase, EC 5.1.1.7
   LL-2,6-Diaminopimelate ⇌ meso-2,6-Diaminopimelate  (cytosol)
   Genes: 1605_._9_._peg_._1059

3. meso-2,6-diaminoheptanedioate carboxy-lyase (L-lysine-forming), EC 4.1.1.20
   H+ + meso-2,6-Diaminopimelate ⇌ CO2 + L-Lysine  (cytosol)
   Genes: 1605_._9_._peg_._1058

4. UDP-N-acetylmuramoyl-L-alanyl-D-glutamate:(L)-meso-2,6-diaminoheptanedioate gamma-ligase (ADP-forming), EC 6.3.2.13
   ATP + meso-2,6-Diaminopimelate + UDP-N-acetylmuramoyl-L-alanyl-D-glutamate → ADP + Phosphate + H+ + UDP-N-acetylmuramoyl-L-alanyl-D-gamma-glutamyl-meso-2-6-diaminopimelate  (cytosol)

5. UDP-N-acetylmuramoyl-L-alanyl-D-glutamyl-meso-2,6-diaminoheptanedioate:D-alanyl-D-alanine ligase(ADP-forming), EC 6.3.2.10, 6.3.2.15
   ATP + Ala-Ala + UDP-N-acetylmuramoyl-L-alanyl-D-gamma-glutamyl-meso-2-6-diaminopimelate → ADP + Phosphate + H+ + UDP-N-acetylmuramoyl-L-alanyl-D-glutamyl-6-carboxy-L-lysyl-D-alanyl- D-alanine  (cytosol)

6. rxn03012, EC 3.5.99.-
   L-2-Amino-6-oxopimelate → H2O + H+ + tetrahydrodipicolinate  (cytosol)

7. Acetyl-CoA:L-2,3,4,5-tetrahydrodipicolinate N2-acetyltransferase, EC 2.3.1.89
   H2O + Acetyl-CoA + tetrahydrodipicolinate ⇌ CoA + L-2-Acetamido-6-oxopimelate  (cytosol)
   Genes: 1605_._9_._peg_._1057

Subsystem: Lysine biosynthesis